Transport, lysosomal in Homo sapiens
Subsystem of EC_HMR_wBiomass (SysBioChalmers/EnzymeConstrained_humanModels), a genome-scale metabolic model of Homo sapiens. It holds 187 reactions and 24 genes.
The model file names no subsystems; reactions are grouped by the subsystem or pathway that their identifiers have in BiGG, VMH, KEGG or MetaCyc, so a group may be only a fragment of its pathway.

1. HMR_9016
   NADPH [cytosol] => NADPH [lysosome]

2. HMR_9018
   ADP [cytosol] => ADP [lysosome]

3. HMR_3987
   chitobiose [extracellular] => chitobiose [lysosome]

4. HMR_4887
   H2O [cytosol] => H2O [lysosome]

5. HMR_4903
   O2 [cytosol] => O2 [lysosome]

6. HMR_4907
   ADP [lysosome] + ATP [cytosol] => ADP [cytosol] + ATP [lysosome]

7. HMR_4962
   N-acetylglucosamine [lysosome] => N-acetylglucosamine [cytosol]

8. HMR_5047
   Pi [lysosome] => Pi [cytosol]
   Genes: SLC25A19

9. HMR_5048
   arginine [lysosome] => arginine [cytosol]
   Genes: SLC36A1

10. HMR_5049
   asparagine [lysosome] => asparagine [cytosol]
   Genes: SLC36A1

11. HMR_5050
   aspartate [lysosome] => aspartate [cytosol]
   Genes: SLC36A1

12. HMR_5051
   cysteine [lysosome] => cysteine [cytosol]
   Genes: SLC36A1

13. HMR_5052
   glutamine [lysosome] => glutamine [cytosol]
   Genes: SLC36A1

14. HMR_5053
   glycine [lysosome] => glycine [cytosol]
   Genes: SLC36A1

15. HMR_5054
   histidine [lysosome] => histidine [cytosol]
   Genes: SLC36A1

16. HMR_5055
   leucine [lysosome] => leucine [cytosol]
   Genes: SLC36A1

17. HMR_5056
   lysine [lysosome] => lysine [cytosol]
   Genes: SLC36A1

18. HMR_5057
   methionine [lysosome] => methionine [cytosol]
   Genes: SLC36A1

19. HMR_5058
   phenylalanine [lysosome] => phenylalanine [cytosol]
   Genes: SLC36A1

20. HMR_5059
   proline [lysosome] => proline [cytosol]
   Genes: SLC36A1

21. HMR_5060
   serine [lysosome] => serine [cytosol]
   Genes: SLC36A1

22. HMR_5061
   tryptophan [lysosome] => tryptophan [cytosol]
   Genes: SLC36A1

23. HMR_5062
   tyrosine [lysosome] => tyrosine [cytosol]
   Genes: (OCA2) or (SLC36A1)

24. HMR_5063
   valine [lysosome] => valine [cytosol]
   Genes: SLC36A1

25. HMR_5064
   alanine [lysosome] => alanine [cytosol]
   Genes: SLC36A1

26. HMR_5065
   isoleucine [lysosome] => isoleucine [cytosol]
   Genes: SLC36A1

27. HMR_5066
   threonine [lysosome] => threonine [cytosol]
   Genes: SLC36A1

28. HMR_5067
   glutamate [lysosome] => glutamate [cytosol]
   Genes: SLC36A1

29. HMR_5197
   albumin [extracellular] => albumin [lysosome]

30. HMR_5199
   antichymotrypsin [extracellular] => antichymotrypsin [lysosome]

31. HMR_5201
   antitrypsin [extracellular] => antitrypsin [lysosome]

32. HMR_5204
   apoA1 [extracellular] => apoA1 [lysosome]

33. HMR_5212
   fibrinogen [extracellular] => fibrinogen [lysosome]

34. HMR_5214
   haptoglobin [extracellular] => haptoglobin [lysosome]

35. HMR_5217
   plasminogen [extracellular] => plasminogen [lysosome]

36. HMR_5218
   prothrombin [extracellular] => prothrombin [lysosome]

37. HMR_5220
   m00186s [extracellular] => m00186l [lysosome]

38. HMR_5224
   STAR [cytosol] => STAR [lysosome]

39. HMR_5226
   GM2A [cytosol] => GM2A [lysosome]

40. HMR_5228
   apocytochrome-C [cytosol] => apocytochrome-C [lysosome]

41. HMR_5230
   LPL [cytosol] => LPL [lysosome]

42. HMR_7224
   heparan sulfate proteoglycan [extracellular] => heparan sulfate proteoglycan [lysosome]

43. HMR_7252
   D-xylose [lysosome] => D-xylose [cytosol]

44. HMR_7374
   keratan sulfate I [extracellular] => keratan sulfate I [lysosome]

45. HMR_7430
   mannose [lysosome] => mannose [cytosol]

46. HMR_7454
   keratan sulfate II (core 2-linked) [extracellular] => keratan sulfate II (core 2-linked) [lysosome]

47. HMR_7483
   keratan sulfate II (core 4-linked) [extracellular] => keratan sulfate II (core 4-linked) [lysosome]

48. HMR_7500
   chondroitin sulfate A (GalNAc4S-GlcA) proteoglycan [extracellular] => chondroitin sulfate A (GalNAc4S-GlcA) proteoglycan [lysosome]

49. HMR_7512
   chondroitin sulfate B - dermatan sulfate (IdoA2S-GalNAc4S) proteoglycan [extracellular] => chondroitin sulfate B - dermatan sulfate (IdoA2S-GalNAc4S) proteoglycan [lysosome]

50. HMR_7524
   chondroitin sulfate C (GalNAc6S-GlcA) proteoglycan [extracellular] => chondroitin sulfate C (GalNAc6S-GlcA) proteoglycan [lysosome]

51. HMR_7540
   chondroitin sulfate D (GlcNAc6S-GlcA2S) proteoglycan [extracellular] => chondroitin sulfate D (GlcNAc6S-GlcA2S) proteoglycan [lysosome]

52. HMR_7556
   chondroitin sulfate E (GalNAc4,6diS-GlcA) proteoglycan [extracellular] => chondroitin sulfate E (GalNAc4,6diS-GlcA) proteoglycan [lysosome]

53. HMR_7570
   hyaluronate [extracellular] => hyaluronate [lysosome]

54. HMR_7581
   PA6 [extracellular] => PA6 [lysosome]

55. HMR_7584
   n2m2nmasn [extracellular] => n2m2nmasn [lysosome]

56. HMR 7711
   AMP [cytosol] => AMP [lysosome]

57. HMR 7720
   CMP [cytosol] => CMP [lysosome]

58. HMR_7730
   CoA [cytosol] => CoA [lysosome]

59. HMR_7762
   H2O2 [cytosol] => H2O2 [lysosome]

60. HMR_7799
   ATP [cytosol] + 4 H+ [cytosol] + H2O [cytosol] => ADP [cytosol] + 4 H+ [lysosome] + Pi [cytosol]
   Genes: (ATP6V0A1) or (ATP6V1H) or (ATP6AP1) or (ATP6V0A4) or (TCIRG1) or (ATP6V0B) or (ATP6V0D2) or (ATP6V0D1) or (ATP6V0A2) or (ATP6V0C)

61. HMR_7907
   de-Fuc form of PA6 [extracellular] => de-Fuc form of PA6 [lysosome]

62. HMR_7915
   10-formyl-THF-glu(5) [cytosol] => 10-formyl-THF-glu(5) [lysosome]

63. HMR_7918
   10-formyl-THF-glu(6) [cytosol] => 10-formyl-THF-glu(6) [lysosome]

64. HMR_7924
   10-formyl-THF-glu(7) [cytosol] => 10-formyl-THF-glu(7) [lysosome]

65. HMR_8118
   pentaglutamyl-folate(DHF) [cytosol] => pentaglutamyl-folate(DHF) [lysosome]

66. HMR_8119
   pentaglutamyl-folate(THF) [cytosol] => pentaglutamyl-folate(THF) [lysosome]

67. HMR_8121
   hexaglutamyl-folate(DHF) [cytosol] => hexaglutamyl-folate(DHF) [lysosome]

68. HMR_8123
   hexaglutamyl-folate(THF) [cytosol] => hexaglutamyl-folate(THF) [lysosome]

69. HMR_8125
   heptaglutamyl-folate(DHF) [cytosol] => heptaglutamyl-folate(DHF) [lysosome]

70. HMR_8127
   heptaglutamyl-folate(THF) [cytosol] => heptaglutamyl-folate(THF) [lysosome]

71. HMR_8370
   N-acetylgalactosamine [lysosome] => N-acetylgalactosamine [cytosol]

72. HMR_8765
   galactose [lysosome] => galactose [cytosol]

73. HMR_8858
   UDP [cytosol] => UDP [lysosome]

74. HMR_8875
   6-deoxy-L-galactose [lysosome] => 6-deoxy-L-galactose [cytosol]

75. HMR_8885
   glucose [lysosome] => glucose [cytosol]

76. HMR_9672
   fatty acid-LD-TG1 pool [lysosome] => fatty acid-LD-TG1 pool [cytosol]

77. HMR_9723
   fatty acid-LD-PC pool [lysosome] => fatty acid-LD-PC pool [cytosol]

78. (reversible)
   O2 [lysosome] => O2 [cytosol]

79. (reversible)
   AMP [lysosome] => AMP [cytosol]

80. (reversible)
   CMP [lysosome] => CMP [cytosol]

81. (reversible)
   CoA [lysosome] => CoA [cytosol]

82. (reversible)
   H2O2 [lysosome] => H2O2 [cytosol]

83. (reversible)
   UDP [lysosome] => UDP [cytosol]

84. HMR_4314
   D-glucitol [cytosol] => D-glucitol [lysosome]
   Genes: (ARCN1) or (COPE) or (COPA) or (COPB1) or (COPG2) or (COPG1) or (COPB2)

85. (reversible)
   D-glucitol [lysosome] => D-glucitol [cytosol]
   Genes: (ARCN1) or (COPE) or (COPA) or (COPB1) or (COPG2) or (COPG1) or (COPB2)

86. HMR 0769
   glucosylceramide pool [cytosol] => glucosylceramide pool [lysosome]

87. (reversible)
   glucosylceramide pool [lysosome] => glucosylceramide pool [cytosol]

88. HMR_0791
   D-galactosyl-N-acylsphingosine [cytosol] => D-galactosyl-N-acylsphingosine [lysosome]

89. (reversible)
   D-galactosyl-N-acylsphingosine [lysosome] => D-galactosyl-N-acylsphingosine [cytosol]

90. HMR_0796
   SM pool [cytosol] => SM pool [lysosome]

91. (reversible)
   SM pool [lysosome] => SM pool [cytosol]

92. HMR_0798
   sphingosine [cytosol] => sphingosine [lysosome]

93. (reversible)
   sphingosine [lysosome] => sphingosine [cytosol]

94. HMR_0802
   globotriaosylceramide [cytosol] => globotriaosylceramide [lysosome]

95. (reversible)
   globotriaosylceramide [lysosome] => globotriaosylceramide [cytosol]

96. HMR 0831
   GM1 [cytosol] => GM1 [lysosome]

97. (reversible)
   GM1 [lysosome] => GM1 [cytosol]

98. HMR 0913
   psychosine [cytosol] => psychosine [lysosome]

99. (reversible)
   psychosine [lysosome] => psychosine [cytosol]

100. HMR_0929
   PAPS [cytosol] => PAPS [lysosome]

101. (reversible)
   PAPS [lysosome] => PAPS [cytosol]

102. HMR_1917
   cholesterol [cytosol] => cholesterol [lysosome]
   Genes: (HDLBP) or (NPC1)

103. (reversible)
   cholesterol [lysosome] => cholesterol [cytosol]
   Genes: (HDLBP) or (NPC1)

104. HMR_2040
   estrone [cytosol] => estrone [lysosome]

105. (reversible)
   estrone [lysosome] => estrone [cytosol]

106. HMR 2087
   4-hydroxy-17beta-estradiol [cytosol] => 4-hydroxy-17beta-estradiol [lysosome]

107. (reversible)
   4-hydroxy-17beta-estradiol [lysosome] => 4-hydroxy-17beta-estradiol [cytosol]

108. HMR 2090
   17beta-estradiol-3,4-semiquinone [cytosol] => 17beta-estradiol-3,4-semiquinone [lysosome]

109. (reversible)
   17beta-estradiol-3,4-semiquinone [lysosome] => 17beta-estradiol-3,4-semiquinone [cytosol]

110. HMR_2101
   17beta-estradiol-2,3-semiquinone [cytosol] => 17beta-estradiol-2,3-semiquinone [lysosome]

111. (reversible)
   17beta-estradiol-2,3-semiquinone [lysosome] => 17beta-estradiol-2,3-semiquinone [cytosol]

112. HMR_7196
   H+ [cytosol] + N-acetylneuraminate [cytosol] => H+ [lysosome] + N-acetylneuraminate [lysosome]
   Genes: SLC17A5

113. (reversible)
   H+ [lysosome] + N-acetylneuraminate [lysosome] => H+ [cytosol] + N-acetylneuraminate [cytosol]
   Genes: SLC17A5

114. HMR 7199
   L-serine [cytosol] => L-serine [lysosome]

115. (reversible)
   L-serine [lysosome] => L-serine [cytosol]

116. HMR_7283
   L-asparagine [cytosol] => L-asparagine [lysosome]

117. (reversible)
   L-asparagine [lysosome] => L-asparagine [cytosol]

118. HMR_7470
   UDP-N-acetyl-D-galactosamine [cytosol] => UDP-N-acetyl-D-galactosamine [lysosome]

119. (reversible)
   UDP-N-acetyl-D-galactosamine [lysosome] => UDP-N-acetyl-D-galactosamine [cytosol]

120. HMR_7710
   adenine [cytosol] => adenine [lysosome]
   Genes: SLC29A3

121. (reversible)
   adenine [lysosome] => adenine [cytosol]
   Genes: SLC29A3

122. HMR_7714
   adenosine [cytosol] => adenosine [lysosome]
   Genes: SLC29A3

123. (reversible)
   adenosine [lysosome] => adenosine [cytosol]
   Genes: SLC29A3

124. HMR 7715
   UMP [cytosol] => UMP [lysosome]

125. (reversible)
   UMP [lysosome] => UMP [cytosol]

126. HMR_7718
   uridine [cytosol] => uridine [lysosome]
   Genes: SLC29A3

127. (reversible)
   uridine [lysosome] => uridine [cytosol]
   Genes: SLC29A3

128. HMR_7722
   cytidine [cytosol] => cytidine [lysosome]
   Genes: SLC29A3

129. (reversible)
   cytidine [lysosome] => cytidine [cytosol]
   Genes: SLC29A3

130. HMR 7724
   dTMP [cytosol] => dTMP [lysosome]

131. (reversible)
   dTMP [lysosome] => dTMP [cytosol]

132. HMR_7726
   thymidine [cytosol] => thymidine [lysosome]
   Genes: SLC29A3

133. (reversible)
   thymidine [lysosome] => thymidine [cytosol]
   Genes: SLC29A3

134. HMR 7727
   GMP [cytosol] => GMP [lysosome]

135. (reversible)
   GMP [lysosome] => GMP [cytosol]

136. HMR_7729
   guanosine [cytosol] => guanosine [lysosome]
   Genes: SLC29A3

137. (reversible)
   guanosine [lysosome] => guanosine [cytosol]
   Genes: SLC29A3

138. HMR_7732
   dephospho-CoA [cytosol] => dephospho-CoA [lysosome]

139. (reversible)
   dephospho-CoA [lysosome] => dephospho-CoA [cytosol]

140. HMR_7770
   sulfate [cytosol] => sulfate [lysosome]

141. (reversible)
   sulfate [lysosome] => sulfate [cytosol]

142. HMR_7927
   10-formyl-THF [cytosol] => 10-formyl-THF [lysosome]

143. (reversible)
   10-formyl-THF [lysosome] => 10-formyl-THF [cytosol]

144. HMR_8131
   dihydrofolate [cytosol] => dihydrofolate [lysosome]

145. (reversible)
   dihydrofolate [lysosome] => dihydrofolate [cytosol]

146. HMR_8134
   THF [cytosol] => THF [lysosome]

147. (reversible)
   THF [lysosome] => THF [cytosol]

148. HMR_8196
   beta-GalNAc-globoside [cytosol] => beta-GalNAc-globoside [lysosome]

149. (reversible)
   beta-GalNAc-globoside [lysosome] => beta-GalNAc-globoside [cytosol]

150. HMR_8200
   alpha-GalNAc-globoside [cytosol] => alpha-GalNAc-globoside [lysosome]

151. (reversible)
   alpha-GalNAc-globoside [lysosome] => alpha-GalNAc-globoside [cytosol]

152. HMR_8202
   LacCer pool [cytosol] => LacCer pool [lysosome]

153. (reversible)
   LacCer pool [lysosome] => LacCer pool [cytosol]

154. HMR_8203
   globoside [cytosol] => globoside [lysosome]

155. (reversible)
   globoside [lysosome] => globoside [cytosol]

156. HMR_8208
   sulfatide galactocerebroside [cytosol] => sulfatide galactocerebroside [lysosome]

157. (reversible)
   sulfatide galactocerebroside [lysosome] => sulfatide galactocerebroside [cytosol]

158. HMR_8216
   digalactosylceramide [cytosol] => digalactosylceramide [lysosome]

159. (reversible)
   digalactosylceramide [lysosome] => digalactosylceramide [cytosol]

160. HMR_8244
   phosphocholine [cytosol] => phosphocholine [lysosome]

161. (reversible)
   phosphocholine [lysosome] => phosphocholine [cytosol]

162. HMR_8355
   4-aminobutyrate [cytosol] + H+ [cytosol] => 4-aminobutyrate [lysosome] + H+ [lysosome]
   Genes: SLC36A1

163. (reversible)
   4-aminobutyrate [lysosome] + H+ [lysosome] => 4-aminobutyrate [cytosol] + H+ [cytosol]
   Genes: SLC36A1

164. HMR_8490
   dCMP [cytosol] => dCMP [lysosome]

165. (reversible)
   dCMP [lysosome] => dCMP [cytosol]

166. HMR_8491
   dAMP [cytosol] => dAMP [lysosome]

167. (reversible)
   dAMP [lysosome] => dAMP [cytosol]

168. HMR_8492
   dGMP [cytosol] => dGMP [lysosome]

169. (reversible)
   dGMP [lysosome] => dGMP [cytosol]

170. HMR_8531
   formaldehyde [cytosol] => formaldehyde [lysosome]

171. (reversible)
   formaldehyde [lysosome] => formaldehyde [cytosol]

172. HMR 8588
   maltose [cytosol] => maltose [lysosome]

173. (reversible)
   maltose [lysosome] => maltose [cytosol]

174. HMR 8590
   maltotriose [cytosol] => maltotriose [lysosome]

175. (reversible)
   maltotriose [lysosome] => maltotriose [cytosol]

176. HMR_8688
   D-alanine [cytosol] + H+ [cytosol] => D-alanine [lysosome] + H+ [lysosome]
   Genes: SLC36A1

177. (reversible)
   D-alanine [lysosome] + H+ [lysosome] => D-alanine [cytosol] + H+ [cytosol]
   Genes: SLC36A1

178. HMR_8753
   methanol [cytosol] => methanol [lysosome]

179. (reversible)
   methanol [lysosome] => methanol [cytosol]

180. HMR_8763
   lactose [cytosol] => lactose [lysosome]

181. (reversible)
   lactose [lysosome] => lactose [cytosol]

182. HMR_8887
   glucuronate [cytosol] + H+ [cytosol] => glucuronate [lysosome] + H+ [lysosome]
   Genes: SLC17A5

183. (reversible)
   glucuronate [lysosome] + H+ [lysosome] => glucuronate [cytosol] + H+ [cytosol]
   Genes: SLC17A5

184. HMR_8908
   H+ [cytosol] + L-iduronic acid [cytosol] => H+ [lysosome] + L-iduronic acid [lysosome]
   Genes: SLC17A5

185. (reversible)
   H+ [lysosome] + L-iduronic acid [lysosome] => H+ [cytosol] + L-iduronic acid [cytosol]
   Genes: SLC17A5

186. HMR_8928
   D-proline [cytosol] + H+ [cytosol] => D-proline [lysosome] + H+ [lysosome]
   Genes: SLC36A1

187. (reversible)
   D-proline [lysosome] + H+ [lysosome] => D-proline [cytosol] + H+ [cytosol]
   Genes: SLC36A1